Organism: Bos taurus
Category: Metabolite Pathway / Metabolic

Description:
A triglyceride (TG, triacylglycerol, TAG, or triacylglyceride) is an ester derived from glycerol and three fatty acids. Triglycerides are the main constituents of body fat in humans and other animals, as well as vegetable fat. They are also present in the blood to enable the bidirectional transference of adipose fat and blood glucose from the liver, and are a major component of human skin oils (Wikipedia). De novo biosynthesis of triglycerides is also known as the phosphatidic acid pathway, and it is mainly associated with the liver and adipose tissue. All membrane-localized enzymes are coloured dark green in the image. First, dihydroxyacetone phosphate (or glycerone phosphate) from glycolysis is used by the cytosolic enzyme glycerol-3-phosphate dehydrogenase [NAD(+)] to synthesize sn-glycerol 3-phosphate. Second, the mitochondrial outer membrane enzyme glycerol-3-phosphate acyltransferase esterifies an acyl-group to the sn-1 position of sn-glycerol 3-phosphate to form 1-acyl-sn-glycerol 3-phosphate (lysophosphatidic acid or LPA). The next three steps are localized to the endoplasmic reticulum membrane. The enzyme 1-acyl-sn-glycerol-3-phosphate acyltransferase converts LPA into phosphatidic acid (1,2-diacyl-sn-glycerol 3-phosphate) by esterifying an acyl-group to the sn-2 position of the glycerol backbone. Next, magnesium-dependent phosphatidate phosphatase catalyzes the conversion of phosphatidic acid into diacylglycerol. Last, the enzyme diacylglycerol O-acyltransferase synthesizes triacylglycerol from diacylglycerol and a fatty acyl-CoA.

Steps:
1. NADH + Dihydroxyacetone phosphate + Hydrogen Ion => NAD + Glycerol 3-phosphate; enzyme: Glycerol-3-phosphate dehydrogenase [NAD(+)], cytoplasmic (GPD1)
2. Eicosadienoyl-CoA + Glycerol 3-phosphate => Coenzyme A + LPA(20:2(11Z,14Z)/0:0); enzyme: Dihydroxyacetone phosphate acyltransferase (GNPAT)
3. Transport: LPA(20:2(11Z,14Z)/0:0) [Mitochondrial Outer Membrane] => LPA(20:2(11Z,14Z)/0:0) [Endoplasmic Reticulum Membrane]
4. Eicosapentaenoyl-CoA + LPA(20:2(11Z,14Z)/0:0) => Coenzyme A + PA(20:2(11Z,14Z)/20:5(5Z,8Z,11Z,14Z,17Z)); enzyme: 1-acyl-sn-glycerol-3-phosphate acyltransferase alpha (AGPAT1)
5. Water + PA(20:2(11Z,14Z)/20:5(5Z,8Z,11Z,14Z,17Z)) => DG(20:2(11Z,14Z)/20:5(5Z,8Z,11Z,14Z,17Z)/0:0) + Phosphate; enzyme: Lipin 1 (LPIN1)
6. Tetracosanoyl-CoA + DG(20:2(11Z,14Z)/20:5(5Z,8Z,11Z,14Z,17Z)/0:0) => Coenzyme A + TG(20:2(11Z,14Z)/20:5(5Z,8Z,11Z,14Z,17Z)/24:0); enzyme: Diacylglycerol O-acyltransferase 1 (DGAT1)

Linked pathways:
Glycolysis via Dihydroxyacetone phosphate

Proteins:
Glycerol-3-phosphate dehydrogenase [NAD(+)], cytoplasmic (GPD1, Q5EA88); Dihydroxyacetone phosphate acyltransferase (GNPAT, A4IF87); Lipin 1 (LPIN1, E1BPE8); Diacylglycerol O-acyltransferase 1 (DGAT1, Q8MK44); 1-acyl-sn-glycerol-3-phosphate acyltransferase alpha (AGPAT1, Q95JH2)

Metabolites:
Coenzyme A; DG(20:2(11Z,14Z)/20:5(5Z,8Z,11Z,14Z,17Z)/0:0); Dihydroxyacetone phosphate; Eicosadienoyl-CoA; Eicosapentaenoyl-CoA; Glycerol 3-phosphate; Hydrogen Ion; LPA(20:2(11Z,14Z)/0:0); NAD; NADH; PA(20:2(11Z,14Z)/20:5(5Z,8Z,11Z,14Z,17Z)); Phosphate; TG(20:2(11Z,14Z)/20:5(5Z,8Z,11Z,14Z,17Z)/24:0); Tetracosanoyl-CoA; Water

References:
PMID 8944226, PMID 16305752, PMID 11860120, PMID 19393038, PMID 11827942, PMID 12077321

Pathway: De Novo Triacylglycerol Biosynthesis TG(20:2(11Z,14Z)/20:5(5Z,8Z,11Z,14Z,17Z)/24:0) (SMP0076544, PW077560)